One subsystem of 592028.3 (emmamglass/ProbioticsAndWomensHealth), a genome-scale metabolic model of Dialister invisus DSM 15470: 3 reactions and 3 genes.
The model file names no subsystems; reactions are grouped by the subsystem or pathway that their identifiers have in BiGG, VMH, KEGG or MetaCyc, so a group may be only a fragment of its pathway.
The model names genes by KEGG entries, such as adi:B5T_02921. These are probably homologs, not this organism's own genes.

reaction | equation | compartment | EC | gene rule | PMID
Plasmanylcholine 2-acylhydrolase | 1-Radyl-2-acyl-sn-glycero-3-phosphocholine + H2O <=> Carboxylic acid + 1-Alkyl-sn-glycero-3-phosphocholine + H+ | cytosol | 3.1.1.4 | adi:B5T_02921 | -
Plasmenylethanolamine 2-acylhydrolase | Plasmenylethanolamine + H2O <=> 1-Alkenylglycerophosphoethanolamine + Carboxylic acid + H+ | cytosol | 3.1.1.4 | adi:B5T_02921 | -
R07385 | H2O + Plasmenylethanolamine <=> Aminoethanol + 2-Acyl-1-(1-alkenyl)-sn-glycero-3-phosphate + H+ | cytosol | 3.1.4.4 | pbh:AAW51_2872 or daf:Desaf_0860 | -

Subsystem: Ether lipid metabolism